One subsystem of AGORA2 Enterococcus faecalis B1719, a genome-scale metabolic model of Enterococcus faecalis B1719, version 2.01: 4 reactions and 4 genes.

1. Alanyl Aminopeptidase (Cys-Gly), EC 3.4.11.1, 3.4.11.2, 3.4.11.23, 3.4.13.-, 3.4.13.18
   L-cysteinylglycine + H2O => L-cysteine + Glycine  (cytosol)
   Genes: S9I_RS14695 or S9I_RS08720

2. Gamma-Glutamylcysteine Synthetase, EC 6.3.2.2
   ATP + L-cysteine + L-glutamate => ADP + gamma-L-Glutamyl-L-cysteine + H+ + phosphate  (cytosol)
   Genes: S9I_RS18845

3. Glutathione Synthetase, EC 6.3.2.3
   ATP + gamma-L-Glutamyl-L-cysteine + Glycine => ADP + Reduced glutathione + H+ + phosphate  (cytosol)
   Genes: S9I_RS18845

4. glutathione disulfide reductase, EC 1.8.1.7
   2 Reduced glutathione + NADP+ <=> Oxidized glutathione + H+ + NADPH  (cytosol)
   Genes: S9I_RS19650

Subsystem: Glutathione metabolism